One subsystem of AGORA2 Prevotella baroniae F0067, a genome-scale metabolic model of Prevotella baroniae F0067, version 2.01: 3 reactions and 3 genes.
Reactions are grouped by the subsystem they have in other AGORA2 strains.

1. arabinose-5-phosphate isomerase, EC 5.3.1.13
   D-ribulose 5-phosphate(2-) ⇌ D-Arabinose 5-phosphate  (cytoplasm)
   Genes: HMPREF9135_RS10595
   MetaNetX MNXR300

2. UDPglucoseNAD+ oxidoreductase, EC 1.1.1.22
   Water + 2 Nicotinamide adenine dinucleotide + UDPglucose ⇌ 3 proton + 2 Nicotinamide adenine dinucleotide - reduced + UDP-D-glucuronate  (cytoplasm)
   Genes: HMPREF9135_RS10155
   MetaNetX MNXR70030

3. xylose isomerase, EC 5.3.1.5
   aldehydo-D-xylose ⇌ D-xylulose  (cytoplasm)
   Genes: HMPREF9135_RS10880
   MetaNetX MNXR93714

Subsystem: Pentose and glucuronate interconversions